# Lysine biosynthesis - Aeromonas sp. CA23
KEGG pathway aero00300
Organism: Aeromonas sp. CA23 (Prokaryotes > Bacteria > other Gammaproteobacteria > Aeromonas)
Derived from the reference map by orthology, which does not show that the pathway is active here.
Only part of this genome's gene assignments is listed here.
Class: Metabolism > Amino acid metabolism

[Lysine biosynthesis, succinyl-DAP pathway, aspartate => lysine (module M00016, complete in this genome)]
(1) L-Aspartate => 4-Phospho-L-aspartate. ATP + L-Aspartate <=> ADP + 4-Phospho-L-aspartate (R00480, EC 2.7.2.4). Catalysed by aspartate kinase: CK910_08195.
(2) 4-Phospho-L-aspartate => L-Aspartate 4-semialdehyde. Reaction R02291.
(3) L-Aspartate 4-semialdehyde => (2S,4S)-4-Hydroxy-2,3,4,5-tetrahydrodipicolinate. Reaction R10147.
(4) (2S,4S)-4-Hydroxy-2,3,4,5-tetrahydrodipicolinate => 2,3,4,5-Tetrahydrodipicolinate. Reaction R04198 or R04199.
(5) 2,3,4,5-Tetrahydrodipicolinate => N-Succinyl-2-L-amino-6-oxoheptanedioate. Succinyl-CoA + 2,3,4,5-Tetrahydrodipicolinate + H2O <=> CoA + N-Succinyl-2-L-amino-6-oxoheptanedioate (R04365, EC 2.3.1.117). Catalysed by 2,3,4,5-tetrahydropyridine-2,6-dicarboxylate N-succinyltransferase: dapD (CK910_22460).
(6) N-Succinyl-2-L-amino-6-oxoheptanedioate <=> N-Succinyl-LL-2,6-diaminoheptanedioate. N-Succinyl-LL-2,6-diaminoheptanedioate + 2-Oxoglutarate <=> N-Succinyl-2-L-amino-6-oxoheptanedioate + L-Glutamate (R04475, EC 2.6.1.17). Catalysed by acetylornithine/N-succinyldiaminopimelate aminotransferase: CK910_11115.
(7) N-Succinyl-LL-2,6-diaminoheptanedioate => LL-2,6-Diaminoheptanedioate. N-Succinyl-LL-2,6-diaminoheptanedioate + H2O <=> Succinate + LL-2,6-Diaminoheptanedioate (R02734, EC 3.5.1.18). Catalysed by succinyl-diaminopimelate desuccinylase: dapE (CK910_20600).
(8) LL-2,6-Diaminoheptanedioate <=> meso-2,6-Diaminoheptanedioate (R02735, EC 5.1.1.7). Catalysed by diaminopimelate epimerase: CK910_02665.
(9) meso-2,6-Diaminoheptanedioate => L-Lysine. meso-2,6-Diaminoheptanedioate <=> L-Lysine + CO2 (R00451, EC 4.1.1.20). Catalysed by diaminopimelate decarboxylase: lysA (CK910_02670).

[Further reactions]
meso-2,6-Diaminoheptanedioate => UDP-N-acetylmuramoyl-L-alanyl-gamma-D-glutamyl-meso-2,6-diaminopimelate. ATP + UDP-N-acetylmuramoyl-L-alanyl-D-glutamate + meso-2,6-Diaminoheptanedioate <=> ADP + Orthophosphate + UDP-N-acetylmuramoyl-L-alanyl-gamma-D-glutamyl-meso-2,6-diaminopimelate (R02788, EC 6.3.2.13). Catalysed by UDP-N-acetylmuramoyl-L-alanyl-D-glutamate--2,6-diaminopimelate ligase: CK910_07265.
UDP-N-acetylmuramoyl-L-alanyl-gamma-D-glutamyl-meso-2,6-diaminopimelate => UDP-N-acetylmuramoyl-L-alanyl-D-glutamyl-6-carboxy-L-lysyl-D-alanyl-D-alanine. ATP + UDP-N-acetylmuramoyl-L-alanyl-gamma-D-glutamyl-meso-2,6-diaminopimelate + D-Alanyl-D-alanine <=> ADP + Orthophosphate + UDP-N-acetylmuramoyl-L-alanyl-D-glutamyl-6-carboxy-L-lysyl-D-alanyl-D-alanine (R04617, EC 6.3.2.10). Catalysed by UDP-N-acetylmuramoyl-tripeptide--D-alanyl-D-alanine ligase: murF (CK910_07270).

[Modules complete in this genome]
Lysine biosynthesis, succinyl-DAP pathway, aspartate => lysine (M00016)
